# Biosynthesis of cofactors - Hymenobacter sp. NBH84
KEGG pathway hyme01240
Organism: Hymenobacter sp. NBH84
Derived from the reference map by orthology, which does not show that the pathway is active here.
Only part of this genome's gene assignments is listed here.
Class: Pathway map

[Reactions]
- Malonyl-[acp] methyl ester => 3-Ketoglutaryl-[acp] methyl ester. Malonyl-[acp] methyl ester + Malonyl-[acyl-carrier protein] <=> 3-Ketoglutaryl-[acp] methyl ester + CO2 + Acyl-carrier protein (R10115, EC 2.3.1.179). Catalysed by 3-oxoacyl-[acyl-carrier-protein] synthase II: fabF (F1C16_01720).
- Glutaryl-[acp] methyl ester => 3-Ketopimeloyl-[acp] methyl ester. Glutaryl-[acp] methyl ester + Malonyl-[acyl-carrier protein] <=> 3-Ketopimeloyl-[acp] methyl ester + CO2 + Acyl-carrier protein (R10119, EC 2.3.1.179). Catalysed by 3-oxoacyl-[acyl-carrier-protein] synthase II: fabF.
- Thiamin monophosphate => Thiamin diphosphate. ATP + Thiamin monophosphate <=> ADP + Thiamin diphosphate (R00617, EC 2.7.4.16). Catalysed by thiamine-monophosphate kinase: thiL (F1C16_10175).
- Deamino-NAD+ => NAD+. ATP + Deamino-NAD+ + L-Glutamine + H2O <=> AMP + Diphosphate + NAD+ + L-Glutamate (R00257, EC 6.3.5.1). Catalysed by NAD+ synthase (glutamine-hydrolysing): nadE (F1C16_01745).
- 6-(Hydroxymethyl)-7,8-dihydropterin => Dihydropteroate. 6-(Hydroxymethyl)-7,8-dihydropterin + 4-Aminobenzoate <=> Dihydropteroate + H2O (R03066, EC 2.5.1.15). Catalysed by dihydropteroate synthase: folP (F1C16_16535).
- 6-Hydroxymethyl-7,8-dihydropterin diphosphate => Dihydropteroate. 6-Hydroxymethyl-7,8-dihydropterin diphosphate + 4-Aminobenzoate <=> Diphosphate + Dihydropteroate (R03067, EC 2.5.1.15). Catalysed by dihydropteroate synthase: folP.
- Phylloquinone => Phylloquinol. Phylloquinone + NADH + H+ <=> Phylloquinol + NAD+ (R03816, EC 1.6.5.2). Catalysed by NAD(P)H dehydrogenase (quinone): wrbA (F1C16_14875).
- Menaquinone => Menaquinol. Menaquinone + H+ + NADH <=> Menaquinol + NAD+ (R02964, EC 1.6.5.2). Catalysed by NAD(P)H dehydrogenase (quinone): wrbA.
- Enzyme N6-(dihydrolipoyl)lysine <=> Enzyme N6-(lipoyl)lysine. Enzyme N6-(dihydrolipoyl)lysine + NAD+ <=> Enzyme N6-(lipoyl)lysine + NADH + H+ (R07618, EC 1.8.1.4). Catalysed by dihydrolipoyl dehydrogenase: lpdA (F1C16_11855), lpdA (F1C16_17050), lpdA (F1C16_21015).

[Other genes on the map]
- folK (F1C16_02780): 2-amino-4-hydroxy-6-hydroxymethyldihydropteridine diphosphokinase [K00950; EC 2.7.6.3]
